Valine, leucine and isoleucine degradation in Gardnerella vaginalis
Subsystem of 2702.497 (emmamglass/bacterialvaginosis_interactions), a genome-scale metabolic model of Gardnerella vaginalis. It holds 4 reactions and 3 genes.
The model file names no subsystems; reactions are grouped by the subsystem or pathway that their identifiers have in BiGG, VMH, KEGG or MetaCyc, so a group may be only a fragment of its pathway.
The model names genes by KEGG entries, such as gva:HMPREF0424_0858. These are probably homologs, not this organism's own genes.

1. Valine Transaminase, EC 2.6.1.42, 2.6.1.6
   2-Oxoglutarate + L-Valine ⇌ L-Glutamate + 3-Methyl-2-oxobutanoate  (cytosol)
   Genes: gva:HMPREF0424_0858

2. Isoleucine Transaminase, EC 2.6.1.42
   L-Isoleucine + 2-Oxoglutarate ⇌ 3MOP + L-Glutamate  (cytosol)
   Genes: gva:HMPREF0424_0858

3. BRANCHED-CHAINAMINOTRANSFERLEU-RXN, EC 2.6.1.42, 2.6.1.6, 2.6.1.67
   L-Leucine + 2-Oxoglutarate ⇌ 4MOP + L-Glutamate  (cytosol)
   Genes: gva:HMPREF0424_0858

4. Propionyl-Coa Carboxylase, EC 6.4.1.3
   ATP + Propionyl-CoA + H2CO3 → D-methylmalonyl-CoA + ADP + Phosphate + H+  (cytosol)
   Genes: gva:HMPREF0424_1199 or gvh:HMPREF9231_0304